Reactions with no subsystem in Neisseria meningitidis MC58 (part 1 of 2)
Subsystem of KBase model GCF_000008805.1, a genome-scale metabolic model of Neisseria meningitidis MC58. It holds 203 reactions and 160 genes.

1. FACOAL160(ISO) (rxn05250_c0), EC 6.2.1.3
   ATP + CoA + fa6 -> PPi + AMP + fa6coa  (cytosol)
   Genes: NMB1555 and NMB1276

2. isohexadecanoyl-1-acylglycerol-3-phosphate O-acyltransferase (rxn10219_c0), EC 2.3.1.51
   fa6coa + 1-isohexadecanoyl-sn-glycerol 3-phosphate -> CoA + H+ + 1,2-diisohexadecanoyl-sn-glycerol 3-phosphate  (cytosol)
   Genes: NMB2034 and NMB1294

3. isohexadecanoyl-phosphatidate cytidylyltransferase (rxn10225_c0), EC 2.7.7.41
   CTP + 1,2-diisohexadecanoyl-sn-glycerol 3-phosphate <-> PPi + H+ + CDP-1,2-diisohexadecanoylglycerol  (cytosol)
   Genes: NMB0185

4. isohexadecanoyl-CDPdiacylglycerol-serine O-phosphatidyltransferase (rxn10231_c0), EC 2.7.8.8
   L-Serine + CDP-1,2-diisohexadecanoylglycerol -> CMP + 2 H+ + Diisohexadecanoylphosphatidylserine  (cytosol)
   Genes: NMB1318

5. isohexadecanoyl-phosphatidylserine decarboxylase (rxn10237_c0), EC 4.1.1.65
   2 H+ + Diisohexadecanoylphosphatidylserine <-> CO2 + Diisohexadecanoylphosphatidylethanolamine  (cytosol)
   Genes: NMB0963

6. isohexadecanoyl-CDPdiacylglycerol:sn-glycerol-3-phosphate 3-phosphatidyltransferase (rxn10264_c0), EC 2.7.8.5
   Glycerol-3-phosphate + CDP-1,2-diisohexadecanoylglycerol <-> CMP + Diisohexadecanoylphosphatidylglycerophosphate  (cytosol)
   Genes: NMB1588

7. isohexadecanoyl-Phosphatidylglycerophosphate phosphohydrolase (rxn10270_c0), EC 3.1.3.27
   H2O + Diisohexadecanoylphosphatidylglycerophosphate -> Phosphate + H+ + Diisohexadecanoylphosphatidylglycerol  (cytosol)
   Genes: NMB0386

8. isohexadecanoyl-cardiolipin synthase (rxn10342_c0)
   2 Diisohexadecanoylphosphatidylglycerol <-> Glycerol + Isohexadecanoylcardiolipin (B. subtilis)  (cytosol)
   Genes: NMB1434

9. stearoyl-cardiolipin synthase (rxn10336_c0)
   2 Phosphatidylglycerol dioctadecanoyl <-> Glycerol + Stearoylcardiolipin (B. subtilis)  (cytosol)
   Genes: NMB1434

10. isoheptadecanoyl-cardiolipin synthase (rxn10337_c0)
   2 Diisoheptadecanoylphosphatidylglycerol <-> Glycerol + Isoheptadecanoylcardiolipin (B. subtilis)  (cytosol)
   Genes: NMB1434

11. anteisoheptadecanoyl-cardiolipin synthase (rxn10338_c0)
   2 Dianteisoheptadecanoylphosphatidylglycerol <-> Glycerol + Anteisoheptadecanoylcardiolipin (B. subtilis)  (cytosol)
   Genes: NMB1434

12. myristoyl-cardiolipin synthase (rxn10335_c0)
   2 Phosphatidylglycerol ditetradecanoyl <-> Glycerol + Myristoylcardiolipin (B. subtilis)  (cytosol)
   Genes: NMB1434

13. isopentadecanoyl-cardiolipin synthase (rxn10340_c0)
   2 Diisopentadecanoylphosphatidylglycerol <-> Glycerol + Isopentadecanoylcardiolipin (B. subtilis)  (cytosol)
   Genes: NMB1434

14. palmitoyl-cardiolipin synthase (rxn10334_c0)
   2 Phosphatidylglycerol dihexadecanoyl <-> Glycerol + Palmitoylcardiolipin (B. subtilis)  (cytosol)
   Genes: NMB1434

15. isotetradecanoyl-cardiolipin synthase (rxn10339_c0)
   2 Diisotetradecanoylphosphatidylglycerol <-> Glycerol + Isotetradecanoylcardiolipin (B. subtilis)  (cytosol)
   Genes: NMB1434

16. anteisopentadecanoyl-cardiolipin synthase (rxn10341_c0)
   2 Dianteisopentadecanoylphosphatidylglycerol <-> Glycerol + Anteisopentadecanoylcardiolipin (B. subtilis)  (cytosol)
   Genes: NMB1434

17. GramNegativeBiomass auto biomass (bio1_biomass)
   35.5403 H2O + 40.1102 ATP + 0.00309647 NAD + 0.00309647 NADP + 0.00309647 CoA + 0.00309647 FAD + 0.00309647 Pyridoxal phosphate + 0.00309647 S-Adenosyl-L-methionine + 0.219088 L-Glutamate + 0.00309647 Heme + 0.00309647 Mn2+ + 0.50987 Glycine + 0.00309647 Zn2+ + 0.427934 L-Alanine + 0.135407 GTP + 0.285438 L-Lysine + 0.200831 L-Aspartate + 0.00309647 GSH + 0.00309647 Sulfate + 0.246697 L-Arginine + 0.0841036 CTP + 0.219088 L-Glutamine + 0.179456 L-Serine + 0.00309647 TPP + 0.00309647 Cu2+ + 0.127801 L-Methionine + 0.0908319 UTP + 0.00309647 Ca2+ + 0.0472019 L-Tryptophan + 0.154519 L-Phenylalanine + 0.120677 L-Tyrosine + 0.0761465 L-Cysteine + 0.00309647 Tetrahydrofolate + 0.00309647 Cl- + 0.375389 L-Leucine + 0.0155398 dATP + 0.00309647 Putrescine + 0.0792636 L-Histidine + 0.184355 L-Proline + 0.200831 L-Asparagine + 0.00309647 Co2+ + 0.352233 L-Valine + 0.211073 L-Threonine + 0.00309647 Calomide + 0.00309647 10-Formyltetrahydrofolate + 0.00309647 K+ + 0.00309647 Riboflavin + 0.016501 dGTP + 0.00309647 Mg + 0.00309647 Spermidine + 0.241799 L-Isoleucine + 0.00309647 5-Methyltetrahydrofolate + 0.016501 dCTP + 0.0155398 TTP + 0.00309647 Siroheme + 0.0250106 Bactoprenyl diphosphate + 0.00309647 Fe2+ + 0.00309647 fe3 + 0.00309647 ACP + 0.00309647 2-Demethylmenaquinone 8 + 0.0250106 core oligosaccharide lipid A + 0.00309647 Menaquinone 8 + 0.010648 phosphatidylethanolamine dioctadecanoyl + 0.010648 Phosphatidylglycerol dioctadecanoyl + 0.00309647 Ubiquinone-8 + 0.0250106 Peptidoglycan polymer (n subunits) + 0.010648 Diisoheptadecanoylphosphatidylethanolamine + 0.010648 Dianteisoheptadecanoylphosphatidylethanolamine + 0.010648 Diisoheptadecanoylphosphatidylglycerol + 0.010648 Dianteisoheptadecanoylphosphatidylglycerol + 0.010648 Stearoylcardiolipin (B. subtilis) + 0.010648 Isoheptadecanoylcardiolipin (B. subtilis) + 0.010648 Anteisoheptadecanoylcardiolipin (B. subtilis) + Protein biosynthesis + DNA replication + RNA transcription -> 40 ADP + 39.9969 Phosphate + 0.4846 PPi + 40 H+ + 0.00309647 Dimethylbenzimidazole + 0.00309647 Cobinamide + Biomass + 0.00309647 apo-ACP + 0.0250106 Peptidoglycan polymer (n-1 subunits)  (cytosol)

18. Peptidoglycan subunit synthesis (rxn10199_c0)
   Undecaprenyl-diphospho-N-acetylmuramoyl--N-acetylglucosamine-L-ala-D-glu-meso-2-6-diaminopimeloyl-D-ala-D-ala + Peptidoglycan polymer (n-1 subunits) <-> Bactoprenyl diphosphate + Peptidoglycan polymer (n subunits)  (cytosol)
   Genes: NMB1807

19. isohexadecanoyl-Diacylglycerol kinase (rxn10258_c0), EC 2.7.1.107
   ATP + 1,2-Diisohexadecanoyl-sn-glycerol <-> ADP + 1,2-diisohexadecanoyl-sn-glycerol 3-phosphate  (cytosol)
   Genes: NMB1558

20. isohexadecanoyl-glycerol-3-phosphate O-acyltransferase (rxn10210_c0), EC 2.3.1.15
   Glycerol-3-phosphate + fa6coa -> CoA + 1-isohexadecanoyl-sn-glycerol 3-phosphate  (cytosol)
   Genes: NMB1913 and NMB1062

21. 14-methyl-pentadecanoyl-ACP:[acyl-carrier-protein] transferase (rxn05456_c0), EC 2.3.1.0
   CoA + 2 H+ + 14-methyl-pentadecanoyl-ACP <-> fa6coa + ACP  (cytosol)
   Genes: NMB1918

22. [Acyl-carrier-protein] acetyltransferase (rxn05457_c0)
   CoA + Myristoyl-ACP <-> Myristoyl-CoA + ACP  (cytosol)
   Genes: NMB1918

23. myristoyl-glycerol-3-phosphate O-acyltransferase (rxn10203_c0), EC 2.3.1.15
   Glycerol-3-phosphate + Myristoyl-CoA -> CoA + 1-tetradecanoyl-sn-glycerol 3-phosphate  (cytosol)
   Genes: NMB1913 and NMB1062

24. myristoyl-1-acylglycerol-3-phosphate O-acyltransferase (rxn10212_c0), EC 2.3.1.51
   H+ + Myristoyl-CoA + 1-tetradecanoyl-sn-glycerol 3-phosphate -> CoA + 1,2-ditetradecanoyl-sn-glycerol 3-phosphate  (cytosol)
   Genes: NMB2034 and NMB1294

25. stearyl-ACP:[acyl-carrier-protein] transferase (rxn05459_c0), EC 2.3.1.3
   CoA + H+ + Octodecanoyl-ACP <-> strcoa + ACP  (cytosol)
   Genes: NMB1918

26. stearoyl-1-acylglycerol-3-phosphate O-acyltransferase (rxn10213_c0), EC 2.3.1.51
   H+ + strcoa + 1-octadecanoyl-sn-glycerol 3-phosphate -> CoA + 1,2-dioctadecanoyl-sn-glycerol 3-phosphate  (cytosol)
   Genes: NMB2034 and NMB1294

27. 13-methyl-tetra-decanoyl-ACP:[acyl-carrier-protein] transferase (rxn05453_c0), EC 2.3.1.0
   CoA + 2 H+ + 13-methyl-tetra-decanoyl-ACP <-> fa3coa + ACP  (cytosol)
   Genes: NMB1918

28. isopentadecanoyl-glycerol-3-phosphate O-acyltransferase (rxn10208_c0), EC 2.3.1.15
   Glycerol-3-phosphate + fa3coa -> CoA + 1-isopentadecanoyl-sn-glycerol 3-phosphate  (cytosol)
   Genes: NMB1913 and NMB1062

29. isopentadecanoyl-1-acylglycerol-3-phosphate O-acyltransferase (rxn10217_c0), EC 2.3.1.51
   fa3coa + 1-isopentadecanoyl-sn-glycerol 3-phosphate -> CoA + H+ + 1,2-diisopentadecanoyl-sn-glycerol 3-phosphate  (cytosol)
   Genes: NMB2034 and NMB1294

30. isopentadecanoyl-Diacylglycerol kinase (rxn10256_c0), EC 2.7.1.107
   ATP + 1,2-Diisopentadecanoyl-sn-glycerol <-> ADP + 1,2-diisopentadecanoyl-sn-glycerol 3-phosphate  (cytosol)
   Genes: NMB1558

31. isopentadecanoyl-phosphatidate cytidylyltransferase (rxn10223_c0), EC 2.7.7.41
   CTP + 1,2-diisopentadecanoyl-sn-glycerol 3-phosphate <-> PPi + H+ + CDP-1,2-diisopentadecanoylglycerol  (cytosol)
   Genes: NMB0185

32. isopentadecanoyl-CDPdiacylglycerol:sn-glycerol-3-phosphate 3-phosphatidyltransferase (rxn10262_c0), EC 2.7.8.5
   Glycerol-3-phosphate + CDP-1,2-diisopentadecanoylglycerol <-> CMP + Diisopentadecanoylphosphatidylglycerophosphate  (cytosol)
   Genes: NMB1588

33. isopentadecanoyl-Phosphatidylglycerophosphate phosphohydrolase (rxn10268_c0), EC 3.1.3.27
   H2O + Diisopentadecanoylphosphatidylglycerophosphate -> Phosphate + H+ + Diisopentadecanoylphosphatidylglycerol  (cytosol)
   Genes: NMB0386

34. isopentadecanoyl-CDPdiacylglycerol-serine O-phosphatidyltransferase (rxn10229_c0), EC 2.7.8.8
   L-Serine + CDP-1,2-diisopentadecanoylglycerol -> CMP + 2 H+ + Diisopentadecanoylphosphatidylserine  (cytosol)
   Genes: NMB1318

35. isopentadecanoyl-phosphatidylserine decarboxylase (rxn10235_c0), EC 4.1.1.65
   2 H+ + Diisopentadecanoylphosphatidylserine <-> CO2 + Diisopentadecanoylphosphatidylethanolamine  (cytosol)
   Genes: NMB0963

36. 2-methylbutanoyl-CoA:[acyl-carrier-protein] transferase (rxn05358_c0), EC 2.3.1.0
   2-Methylbutyryl-CoA + ACP <-> CoA + H+ + 2-methylbutyryl-ACP  (cytosol)
   Genes: NMB1918

37. 4-methyl-3-oxo-hexanoyl-ACP:malonyl-[acyl-carrier-protein] C-acyltransferase (decarboxylating) (rxn05359_c0), EC 2.3.1.0
   Malonyl-acyl-carrierprotein- + 2-methylbutyryl-ACP -> CO2 + ACP + 4-methyl-3-oxo-hexanoyl-ACP  (cytosol)
   Genes: NMB0219 and NMB1916

38. 2-methylpropionyl-CoA:[acyl-carrier-protein] transferase (rxn05408_c0), EC 2.3.1.0
   Isobutyryl-CoA + ACP <-> CoA + H+ + isobutyryl-ACP  (cytosol)
   Genes: NMB1918

39. 2-methylpropionyl-ACP:malonyl-[acyl-carrier-protein] C-acyltransferase (decarboxylating) (rxn05409_c0), EC 2.3.1.0
   Malonyl-acyl-carrierprotein- + isobutyryl-ACP -> CO2 + ACP + 4-methyl-3-oxo-pentanoyl-ACP  (cytosol)
   Genes: NMB0219 and NMB1916

40. 14-methyl-hexa-decanoyl-ACP:[acyl-carrier-protein] transferase (rxn05452_c0), EC 2.3.1.0
   CoA + 2 H+ + 14-methyl-hexa-decanoyl-ACP <-> fa12coa + ACP  (cytosol)
   Genes: NMB1918

41. anteisoheptadecanoyl-1-acylglycerol-3-phosphate O-acyltransferase (rxn10215_c0), EC 2.3.1.51
   fa12coa + 1-anteisoheptadecanoyl-sn-glycerol 3-phosphate -> CoA + H+ + 1,2-dianteisoheptadecanoyl-sn-glycerol 3-phosphate  (cytosol)
   Genes: NMB2034 and NMB1294

42. anteisoheptadecanoyl-Diacylglycerol kinase (rxn10254_c0), EC 2.7.1.107
   ATP + 1,2-Dianteisoheptadecanoyl-sn-glycerol <-> ADP + 1,2-dianteisoheptadecanoyl-sn-glycerol 3-phosphate  (cytosol)
   Genes: NMB1558

43. anteisoheptadecanoyl-phosphatidate cytidylyltransferase (rxn10221_c0), EC 2.7.7.41
   CTP + 1,2-dianteisoheptadecanoyl-sn-glycerol 3-phosphate <-> PPi + H+ + CDP-1,2-dianteisoheptadecanoylglycerol  (cytosol)
   Genes: NMB0185

44. anteisoheptadecanoyl-CDPdiacylglycerol-serine O-phosphatidyltransferase (rxn10227_c0), EC 2.7.8.8
   L-Serine + CDP-1,2-dianteisoheptadecanoylglycerol -> CMP + 2 H+ + Dianteisoheptadecanoylphosphatidylserine  (cytosol)
   Genes: NMB1318

45. anteisoheptadecanoyl-phosphatidylserine decarboxylase (rxn10233_c0), EC 4.1.1.65
   2 H+ + Dianteisoheptadecanoylphosphatidylserine <-> CO2 + Dianteisoheptadecanoylphosphatidylethanolamine  (cytosol)
   Genes: NMB0963

46. anteisoheptadecanoyl-CDPdiacylglycerol:sn-glycerol-3-phosphate 3-phosphatidyltransferase (rxn10260_c0), EC 2.7.8.5
   Glycerol-3-phosphate + CDP-1,2-dianteisoheptadecanoylglycerol <-> CMP + Dianteisoheptadecanoylphosphatidylglycerophosphate  (cytosol)
   Genes: NMB1588

47. anteisoheptadecanoyl-Phosphatidylglycerophosphate phosphohydrolase (rxn10266_c0), EC 3.1.3.27
   H2O + Dianteisoheptadecanoylphosphatidylglycerophosphate -> Phosphate + H+ + Dianteisoheptadecanoylphosphatidylglycerol  (cytosol)
   Genes: NMB0386

48. anteisoheptadecanoyl-glycerol-3-phosphate O-acyltransferase (rxn10206_c0), EC 2.3.1.15
   Glycerol-3-phosphate + fa12coa -> CoA + 1-anteisoheptadecanoyl-sn-glycerol 3-phosphate  (cytosol)
   Genes: NMB1913 and NMB1062

49. 12-methyl-tetra-decanoyl-ACP:[acyl-carrier-protein] transferase (rxn05451_c0), EC 2.3.1.0
   CoA + 2 H+ + 12-methyl-tetra-decanoyl-ACP <-> fa4coa + ACP  (cytosol)
   Genes: NMB1918

50. anteisopentadecanoyl-glycerol-3-phosphate O-acyltransferase (rxn10209_c0), EC 2.3.1.15
   Glycerol-3-phosphate + fa4coa -> CoA + 1-anteisopentadecanoyl-sn-glycerol 3-phosphate  (cytosol)
   Genes: NMB1913 and NMB1062

51. anteisopentadecanoyl-1-acylglycerol-3-phosphate O-acyltransferase (rxn10218_c0), EC 2.3.1.51
   fa4coa + 1-anteisopentadecanoyl-sn-glycerol 3-phosphate -> CoA + H+ + 1,2-dianteisopentadecanoyl-sn-glycerol 3-phosphate  (cytosol)
   Genes: NMB2034 and NMB1294

52. anteisopentadecanoyl-phosphatidate cytidylyltransferase (rxn10224_c0), EC 2.7.7.41
   CTP + 1,2-dianteisopentadecanoyl-sn-glycerol 3-phosphate <-> PPi + H+ + CDP-1,2-dianteisopentadecanoylglycerol  (cytosol)
   Genes: NMB0185

53. anteisopentadecanoyl-CDPdiacylglycerol-serine O-phosphatidyltransferase (rxn10230_c0), EC 2.7.8.8
   L-Serine + CDP-1,2-dianteisopentadecanoylglycerol -> CMP + 2 H+ + Dianteisopentadecanoylphosphatidylserine  (cytosol)
   Genes: NMB1318

54. anteisopentadecanoyl-phosphatidylserine decarboxylase (rxn10236_c0), EC 4.1.1.65
   2 H+ + Dianteisopentadecanoylphosphatidylserine <-> CO2 + Dianteisopentadecanoylphosphatidylethanolamine  (cytosol)
   Genes: NMB0963

55. anteisopentadecanoyl-CDPdiacylglycerol:sn-glycerol-3-phosphate 3-phosphatidyltransferase (rxn10263_c0), EC 2.7.8.5
   Glycerol-3-phosphate + CDP-1,2-dianteisopentadecanoylglycerol <-> CMP + Dianteisopentadecanoylphosphatidylglycerophosphate  (cytosol)
   Genes: NMB1588

56. anteisopentadecanoyl-Phosphatidylglycerophosphate phosphohydrolase (rxn10269_c0), EC 3.1.3.27
   H2O + Dianteisopentadecanoylphosphatidylglycerophosphate -> Phosphate + H+ + Dianteisopentadecanoylphosphatidylglycerol  (cytosol)
   Genes: NMB0386

57. anteisopentadecanoyl-Diacylglycerol kinase (rxn10257_c0), EC 2.7.1.107
   ATP + 1,2-Dianteisopentadecanoyl-sn-glycerol <-> ADP + 1,2-dianteisopentadecanoyl-sn-glycerol 3-phosphate  (cytosol)
   Genes: NMB1558

58. 12-methyl-tridecanoyl-ACP:[acyl-carrier-protein] transferase (rxn05455_c0), EC 2.3.1.0
   CoA + 2 H+ + 12-methyl-tridecanoyl-ACP <-> fa1coa + ACP  (cytosol)
   Genes: NMB1918

59. isotetradecanoyl-1-acylglycerol-3-phosphate O-acyltransferase (rxn10216_c0), EC 2.3.1.51
   fa1coa + 1-isotetradecanoyl-sn-glycerol 3-phosphate -> CoA + H+ + 1,2-diisotetradecanoyl-sn-glycerol 3-phosphate  (cytosol)
   Genes: NMB2034 and NMB1294

60. isotetradecanoyl-phosphatidate cytidylyltransferase (rxn10222_c0), EC 2.7.7.41
   CTP + 1,2-diisotetradecanoyl-sn-glycerol 3-phosphate <-> PPi + H+ + CDP-1,2-diisotetradecanoylglycerol  (cytosol)
   Genes: NMB0185

61. isotetradecanoyl-CDPdiacylglycerol-serine O-phosphatidyltransferase (rxn10228_c0), EC 2.7.8.8
   L-Serine + CDP-1,2-diisotetradecanoylglycerol -> CMP + 2 H+ + Diisotetradecanoylphosphatidylserine  (cytosol)
   Genes: NMB1318

62. isotetradecanoyl-phosphatidylserine decarboxylase (rxn10234_c0), EC 4.1.1.65
   2 H+ + Diisotetradecanoylphosphatidylserine <-> CO2 + Diisotetradecanoylphosphatidylethanolamine  (cytosol)
   Genes: NMB0963

63. isotetradecanoyl-CDPdiacylglycerol:sn-glycerol-3-phosphate 3-phosphatidyltransferase (rxn10261_c0), EC 2.7.8.5
   Glycerol-3-phosphate + CDP-1,2-diisotetradecanoylglycerol <-> CMP + Diisotetradecanoylphosphatidylglycerophosphate  (cytosol)
   Genes: NMB1588

64. isotetradecanoyl-Phosphatidylglycerophosphate phosphohydrolase (rxn10267_c0), EC 3.1.3.27
   H2O + Diisotetradecanoylphosphatidylglycerophosphate -> Phosphate + H+ + Diisotetradecanoylphosphatidylglycerol  (cytosol)
   Genes: NMB0386

65. isotetradecanoyl-Diacylglycerol kinase (rxn10255_c0), EC 2.7.1.107
   ATP + 1,2-Diisotetradecanoyl-sn-glycerol <-> ADP + 1,2-diisotetradecanoyl-sn-glycerol 3-phosphate  (cytosol)
   Genes: NMB1558

66. isotetradecanoyl-glycerol-3-phosphate O-acyltransferase (rxn10207_c0), EC 2.3.1.15
   Glycerol-3-phosphate + fa1coa -> CoA + 1-isotetradecanoyl-sn-glycerol 3-phosphate  (cytosol)
   Genes: NMB1913 and NMB1062

67. 15-methyl-hexa-decanoyl-ACP:[acyl-carrier-protein] transferase (rxn05454_c0), EC 2.3.1.0
   CoA + 2 H+ + 15-methyl-hexa-decanoyl-ACP <-> fa11coa + ACP  (cytosol)
   Genes: NMB1918

68. isoheptadecanoyl-glycerol-3-phosphate O-acyltransferase (rxn10205_c0), EC 2.3.1.15
   Glycerol-3-phosphate + fa11coa -> CoA + 1-isoheptadecanoyl-sn-glycerol 3-phosphate  (cytosol)
   Genes: NMB1913 and NMB1062

69. isoheptadecanoyl-1-acylglycerol-3-phosphate O-acyltransferase (rxn10214_c0), EC 2.3.1.51
   fa11coa + 1-isoheptadecanoyl-sn-glycerol 3-phosphate -> CoA + H+ + 1,2-diisoheptadecanoyl-sn-glycerol 3-phosphate  (cytosol)
   Genes: NMB2034 and NMB1294

70. isoheptadecanoyl-Diacylglycerol kinase (rxn10253_c0), EC 2.7.1.107
   ATP + 1,2-Diisoheptadecanoyl-sn-glycerol <-> ADP + 1,2-diisoheptadecanoyl-sn-glycerol 3-phosphate  (cytosol)
   Genes: NMB1558

71. isoheptadecanoyl-phosphatidate cytidylyltransferase (rxn10220_c0), EC 2.7.7.41
   CTP + 1,2-diisoheptadecanoyl-sn-glycerol 3-phosphate <-> PPi + H+ + CDP-1,2-diisoheptadecanoylglycerol  (cytosol)
   Genes: NMB0185

72. isoheptadecanoyl-CDPdiacylglycerol-serine O-phosphatidyltransferase (rxn10226_c0), EC 2.7.8.8
   L-Serine + CDP-1,2-diisoheptadecanoylglycerol -> CMP + 2 H+ + Diisoheptadecanoylphosphatidylserine  (cytosol)
   Genes: NMB1318

73. isoheptadecanoyl-phosphatidylserine decarboxylase (rxn10232_c0), EC 4.1.1.65
   2 H+ + Diisoheptadecanoylphosphatidylserine <-> CO2 + Diisoheptadecanoylphosphatidylethanolamine  (cytosol)
   Genes: NMB0963

74. isoheptadecanoyl-CDPdiacylglycerol:sn-glycerol-3-phosphate 3-phosphatidyltransferase (rxn10259_c0), EC 2.7.8.5
   Glycerol-3-phosphate + CDP-1,2-diisoheptadecanoylglycerol <-> CMP + Diisoheptadecanoylphosphatidylglycerophosphate  (cytosol)
   Genes: NMB1588

75. isoheptadecanoyl-Phosphatidylglycerophosphate phosphohydrolase (rxn10265_c0), EC 3.1.3.27
   H2O + Diisoheptadecanoylphosphatidylglycerophosphate -> Phosphate + H+ + Diisoheptadecanoylphosphatidylglycerol  (cytosol)
   Genes: NMB0386

76. 3-methylbutanoyl-CoA:[acyl-carrier-protein] transferase (rxn05383_c0), EC 2.3.1.0
   Isovaleryl-CoA + ACP <-> CoA + H+ + isovaleryl-ACP  (cytosol)
   Genes: NMB1918

77. 3-methylbutanoyl-ACP:malonyl-[acyl-carrier-protein] C-acyltransferase (decarboxylating) (rxn05384_c0), EC 2.3.1.0
   Malonyl-acyl-carrierprotein- + isovaleryl-ACP -> CO2 + ACP + 5-methyl-3-oxo-hexanoyl-ACP  (cytosol)
   Genes: NMB0219 and NMB1916

78. 5-methyl-3-oxo-hexanoyl-ACP:NADP+ oxidoreductase (rxn05385_c0), EC 1.1.1.0
   NADPH + H+ + 5-methyl-3-oxo-hexanoyl-ACP <-> NADP + 5-methyl-3-hydroxy-hexanoyl-ACP  (cytosol)
   Genes: NMB1921

79. 5-methyl-3-hydroxy-hexanoyl-ACP hydro-lyase (rxn05386_c0), EC 4.2.1.0
   5-methyl-3-hydroxy-hexanoyl-ACP -> H2O + 5-methyl-trans-hex-2-enoyl-ACP  (cytosol)

80. 5-methyl-trans-hex-2-enoyl-ACP:NAD+ oxidoreductase (A-specific) (rxn05439_c0), EC 1.3.1.0
   NADH + H+ + 5-methyl-trans-hex-2-enoyl-ACP -> NAD + 5-methyl-hexanoyl-ACP  (cytosol)
   Genes: NMB0336

81. 5-methyl-hexanoyl-ACP:malonyl-[acyl-carrier-protein] C-acyltransferase (decarboxylating) (rxn05388_c0), EC 2.3.1.0
   Malonyl-acyl-carrierprotein- + 5-methyl-hexanoyl-ACP -> CO2 + ACP + 7-methyl-3-oxo-octanoyl-ACP  (cytosol)
   Genes: NMB0219 and NMB1916

82. 7-methyl-3-oxo-octanoyl-ACP:NADP+ oxidoreductase (rxn05389_c0), EC 1.1.1.0
   NADPH + H+ + 7-methyl-3-oxo-octanoyl-ACP <-> NADP + 7-methyl-3-hydroxy-octanoyl-ACP  (cytosol)
   Genes: NMB1921

83. 7-methyl-3-hydroxy-octanoyl-ACP hydro-lyase (rxn05390_c0), EC 4.2.1.0
   7-methyl-3-hydroxy-octanoyl-ACP -> H2O + 7-methyl-trans-oct-2-enoyl-ACP  (cytosol)

84. 7-methyl-trans-oct-2-enoyl-ACP:NAD+ oxidoreductase (A-specific) (rxn05440_c0), EC 1.3.1.0
   NADH + H+ + 7-methyl-trans-oct-2-enoyl-ACP -> NAD + 7-methyl-octanoyl-ACP  (cytosol)
   Genes: NMB0336

85. 7-methyl-octanoyl-ACP:malonyl-[acyl-carrier-protein] C-acyltransferase (decarboxylating) (rxn05392_c0), EC 2.3.1.0
   Malonyl-acyl-carrierprotein- + 7-methyl-octanoyl-ACP -> CO2 + ACP + 9-methyl-3-oxo-decanoyl-ACP  (cytosol)
   Genes: NMB0219 and NMB1916

86. 9-methyl-3-oxo-decanoyl-ACP:NADP+ oxidoreductase (rxn05393_c0), EC 1.1.1.0
   NADPH + H+ + 9-methyl-3-oxo-decanoyl-ACP <-> NADP + 9-methyl-3-hydroxy-decanoyl-ACP  (cytosol)
   Genes: NMB1921

87. 9-methyl-3-hydroxy-decanoyl-ACP hydro-lyase (rxn05394_c0), EC 4.2.1.0
   9-methyl-3-hydroxy-decanoyl-ACP -> H2O + 9-methyl-trans-dec-2-enoyl-ACP  (cytosol)

88. 9-methyl-trans-dec-2-enoyl-ACP:NAD+ oxidoreductase (A-specific) (rxn05441_c0), EC 1.3.1.0
   NADH + H+ + 9-methyl-trans-dec-2-enoyl-ACP -> NAD + 9-methyl-decanoyl-ACP  (cytosol)
   Genes: NMB0336

89. 9-methyl-decanoyl-ACP:malonyl-[acyl-carrier-protein] C-acyltransferase (decarboxylating) (rxn05396_c0), EC 2.3.1.0
   Malonyl-acyl-carrierprotein- + 9-methyl-decanoyl-ACP -> CO2 + ACP + 11-methyl-3-oxo-dodecanoyl-ACP  (cytosol)
   Genes: NMB0219 and NMB1916

90. 11-methyl-3-oxo-dodecanoyl-ACP:NADP+ oxidoreductase (rxn05397_c0), EC 1.1.1.0
   NADPH + H+ + 11-methyl-3-oxo-dodecanoyl-ACP <-> NADP + 11-methyl-3-hydroxy-dodecanoyl-ACP  (cytosol)
   Genes: NMB1921

91. 11-methyl-3-hydroxy-dodecanoyl-ACP hydro-lyase (rxn05398_c0), EC 4.2.1.0
   11-methyl-3-hydroxy-dodecanoyl-ACP -> H2O + 11-methyl-trans-dodec-2-enoyl-ACP  (cytosol)